Purine metabolism in Gardnerella vaginalis
Subsystem of 2702.335 (emmamglass/bacterialvaginosis_interactions), a genome-scale metabolic model of Gardnerella vaginalis. It holds 67 reactions and 53 genes.
The model file names no subsystems; reactions are grouped by the subsystem or pathway that their identifiers have in BiGG, VMH, KEGG or MetaCyc, so a group may be only a fragment of its pathway.
Gene identifiers with a prefix, such as gva:HMPREF0424_0272, appear to be sequence matches in KEGG and can belong to other species.

- ATP + dAMP + H+ <-> ADP + dADP in the cytosol. Atp:Damp Phosphotransferase (EC 2.7.4.11, 2.7.4.3), encoded by gva:HMPREF0424_0272.
- ADP + trdrd <-> H2O + dADP + trdox in the cytosol. 2'-Deoxyadenosine 5'-diphosphate:oxidized-thioredoxin (EC 1.17.4.1), encoded by kcr:Kcr_0134 or gvg:HMPREF0421_21333 or gva:HMPREF0424_0177.
- Phosphoenolpyruvate + H+ + dADP <-> dATP + Pyruvate in the cytosol. dATP:pyruvate 2-O-phosphotransferase (EC 2.7.1.40), encoded by gva:HMPREF0424_0607.
- GDP + Phosphoenolpyruvate + H+ <-> Pyruvate + GTP in the cytosol. GTP:pyruvate 2-O-phosphotransferase (EC 2.7.1.40), encoded by gva:HMPREF0424_0607.
- Phosphoenolpyruvate + H+ + dGDP <-> Pyruvate + dGTP in the cytosol. dATP:pyruvate O2-phosphotransferase (EC 2.7.1.40), encoded by gva:HMPREF0424_0607.
- dGTP + H2O -> PPi + 2 H+ + dGMP in the cytosol. 2'-Deoxyguanosine 5'-triphosphate diphosphohydrolase (EC 3.6.1.-, 3.6.1.19), encoded by gva:HMPREF0424_0340 or cst:CLOST_0588.
- dGMP + H2O -> Deoxyguanosine + Phosphate in the cytosol. 2'-Deoxyguanosine 5'-monophosphate phosphohydrolase (EC 3.1.3.5), encoded by bana:BARAN1_0251 or nmk:CHR53_23625.
- H2O + dGTP <-> Triphosphate + Deoxyguanosine + H+ in the cytosol. dGTP triphosphohydrolase (EC 3.1.5.1), encoded by gva:HMPREF0424_1051.
- ATP + H+ + dGMP <-> ADP + dGDP in the cytosol. Dgmp Phosphotransferase (EC 2.7.4.12, 2.7.4.8), encoded by gva:HMPREF0424_0915.
- GDP + trdrd <-> dGDP + H2O + trdox in the cytosol. 2'-Deoxyguanosine 5'-diphosphate:oxidized-thioredoxin (EC 1.17.4.1), encoded by kcr:Kcr_0134 or gvg:HMPREF0421_21333 or gva:HMPREF0424_0177.
- AMP + ATP + H+ <-> 2 ADP in the cytosol. Adenylokinase (EC 2.7.4.3), encoded by gva:HMPREF0424_0272.
- (S)-(+)-allantoin + H2O -> H+ + Allantoate in the cytosol. Allantoinase (EC 3.5.2.5), encoded by gva:HMPREF0424_0775.
- Allantoate + H2O + 2 H+ <-> NH3 + Ureidoglycine + CO2 in the cytosol. Allantoate deiminase (EC 3.5.3.9), encoded by gva:HMPREF0424_0773.
- H2O + ATP -> ADP + Phosphate + H+ in the cytosol. 3.6.4.9-RXN (EC 3.6.1.15, 3.6.1.3, 3.6.1.5), encoded by opr:Ocepr_0567 or sta:STHERM_c14920 or cki:Calkr_2296 or cmq:B840_02390.
- APS + PPi -> Sulfate + ATP in the cytosol. Sulfate Adenylyltransferase (EC 2.7.7.4), encoded by abq:ABAZ39_06030 or gak:X907_0578 or rpe:RPE_1761 or pmob:HG718_01310 or azt:TSH58p_03810.
- ATP + APS <-> 3-phosphoadenylylsulfate + ADP + H+ in the cytosol. Adenylylsulfate Kinase (EC 2.7.1.25), encoded by abq:ABAZ39_06030 or gak:X907_0578 or rpe:RPE_1761 or pmob:HG718_01310 or azt:TSH58p_03810.
- 5'-Phosphoribosyl-4-carboxy-5-aminoimidazole -> 5-phosphoribosyl-5-carboxyaminoimidazole + H+ in the cytosol. 5-carboxyamino-1-(5-phospho-D-ribosyl)imidazole carboxymutase (EC 5.4.99.18), encoded by gva:HMPREF0424_1038.
- H2O + AMP <-> alpha-D-Ribose 5-phosphate + Adenine in the cytosol. Amp Phosphoribohydrolase (EC 3.2.2.4), encoded by xpo:XPG1_2741.
- PRPP + Adenine -> PPi + AMP + H+ in the cytosol. ADENPRIBOSYLTRAN-RXN (EC 2.4.2.7, 2.4.2.8), encoded by gva:HMPREF0424_0834 or gva:HMPREF0424_1133 or syf:Synpcc7942_2454.
- H2O + Adenosine <-> Adenine + beta-D-Ribofuranose in the cytosol. N-Ribosyladenine Ribohydrolase (EC 3.2.2.1, 3.2.2.7), encoded by gvg:HMPREF0421_21146.
- H2O + Inosine <-> HYXN + beta-D-Ribofuranose in the cytosol. Inosinase (EC 3.2.2.1, 3.2.2.2), encoded by gvg:HMPREF0421_21146.
- HYXN + PRPP -> PPi + H+ + IMP in the cytosol. Hypoxanthine Phosphoribosyltransferase (EC 2.4.2.8), encoded by gva:HMPREF0424_1133.
- IMP + H2O <-> Inosine + Phosphate in the cytosol. 5'-AMP nucleotidase (EC 3.1.3.5, 3.1.3.99), encoded by bana:BARAN1_0251 or nmk:CHR53_23625.
- H2O + NAD + IMP <-> NADH + H+ + XMP in the cytosol. IMP dehydrogenase (EC 1.1.1.205), encoded by gva:HMPREF0424_0814 or gva:HMPREF0424_1082.
- H2O + XMP -> Xanthosine + Phosphate in the cytosol. Xanthosine 5'-Phosphate Phosphohydrolase (EC 3.1.3.5), encoded by bana:BARAN1_0251 or nmk:CHR53_23625.
- H2O + Xanthosine <-> D-Ribose + XAN in the cytosol. RXN0-363 (EC 3.2.2.1, 3.2.2.8), encoded by gvg:HMPREF0421_21146.
- PRPP + XAN -> XMP + PPi + H+ in the cytosol. Xmp:Pyrophosphate Phosphoribosyltransferase (EC 2.4.2.22, 2.4.2.8), encoded by gva:HMPREF0424_0364 or gva:HMPREF0424_1133.
- ATP + NH3 + XMP -> PPi + AMP + 3 H+ + GMP in the cytosol. Gmp Synthetase (EC 6.3.4.1, 6.3.5.2), encoded by gva:HMPREF0424_0626.
- H2O + GMP <-> Guanosine + Phosphate in the cytosol. 5'-AMP nucleotidase (EC 3.1.3.5), encoded by bana:BARAN1_0251 or nmk:CHR53_23625.
- H2O + Guanosine <-> Guanine + beta-D-Ribofuranose in the cytosol. Guanosine ribohydrolase (EC 3.2.2.1), encoded by gvg:HMPREF0421_21146.
- Guanine + PRPP -> GMP + PPi + H+ in the cytosol. Diphosphate 5-Phospho-Alpha-D-Ribosyltransferase (EC 2.4.2.22, 2.4.2.7, 2.4.2.8), encoded by gva:HMPREF0424_0364 or gva:HMPREF0424_0834 or gva:HMPREF0424_1133 or syf:Synpcc7942_2454.
- ATP + H+ + GMP <-> ADP + GDP in the cytosol. Guanylate Kinase (EC 2.7.4.8), encoded by gva:HMPREF0424_0915.
- H2O + H+ + Guanine -> NH3 + XAN in the cytosol. Guanine Deaminase (EC 3.5.4.3), encoded by rru:Rru_A0650.
- H2O + ATP + L-Glutamine + XMP -> PPi + AMP + L-Glutamate + 3 H+ + GMP in the cytosol. GMP synthase (EC 6.3.5.2), encoded by gva:HMPREF0424_0626.
- GTP + L-Aspartate + IMP -> Phosphate + GDP + 2 H+ + Adenylosuccinate in the cytosol. ADENYLOSUCCINATE-SYNTHASE-RXN (EC 6.3.4.4), encoded by gva:HMPREF0424_0115.
- Adenylosuccinate <-> AMP + Fumarate in the cytosol. 6-N-(1,2-dicarboxyethyl)AMP AMP-lyase (EC 4.3.2.2), encoded by gva:HMPREF0424_0707.
- SAICAR <-> Fumarate + AICAR in the cytosol. 6-N-(1,2-Dicarboxyethyl)Amp Amp-Lyase (EC 4.3.2.2), encoded by gva:HMPREF0424_0707.
- 10-Formyltetrahydrofolate + AICAR <-> FAICAR + Tetrahydrofolate in the cytosol. 10-Formyltetrahydrofolate:5'-phosphoribosyl-5-amino-4- (EC 2.1.2.3), encoded by gva:HMPREF0424_0832.
- 10-Formyltetrahydrofolate + GAR <-> H+ + Tetrahydrofolate + N-Formyl-GAR in the cytosol. Phosphoribosylglycinamide Formyltransferase (EC 2.1.2.2), encoded by gva:HMPREF0424_1029.
- H2O + ATP + L-Glutamine + N-Formyl-GAR -> 5'-Phosphoribosylformylglycinamidine + ADP + Phosphate + L-Glutamate + H+ in the cytosol. Phosphoribosylformylglycinamidine Synthase (EC 6.3.5.3), encoded by gva:HMPREF0424_1031.
- ATP + 5'-Phosphoribosylformylglycinamidine <-> ADP + Phosphate + H+ + AIR in the cytosol. Phosphoribosylformylglycinamidine Cyclo-Ligase (EC 6.3.3.1), encoded by erm:EYR00_11420 or gva:HMPREF0424_1033.
- AIR + ATP + H2CO3 -> 5-phosphoribosyl-5-carboxyaminoimidazole + ADP + Phosphate + 2 H+ in the cytosol. 5-Amino-1-(5-Phospho-D-Ribosyl)Imidazole:Carbon-Dioxide Ligase (Adp-Forming) (EC 6.3.4.18), encoded by gva:HMPREF0424_1039.
- FAICAR -> H2O + IMP in the cytosol. IMP 1,2-hydrolase (decyclizing) (EC 2.1.2.3, 3.5.4.10), encoded by gva:HMPREF0424_0832.
- H2O + AMP -> Adenosine + Phosphate in the cytosol. 5'-Nucleotidase (EC 3.1.3.5), encoded by bana:BARAN1_0251 or nmk:CHR53_23625.
- H2O + dAMP -> Deoxyadenosine + Phosphate in the cytosol. 2'-Deoxyadenosine 5'-monophosphate phosphohydrolase (EC 3.1.3.5), encoded by bana:BARAN1_0251 or nmk:CHR53_23625.
- 5-Amino-4-imidazolecarboxyamide + PRPP -> AICAR + PPi + H+ in the cytosol. 1-(5'-Phosphoribosyl)-5-Amino-4-Imidazolecarboxamide:Pyrophosphate Phosphoribosyltransferase (EC 2.4.2.7), encoded by gva:HMPREF0424_0834 or syf:Synpcc7942_2454.
- ATP -> cAMP + PPi + H+ in the cytosol. Adenylate Cyclase, Nucleus (EC 4.6.1.1), encoded by arp:NIES39_A07050 or aba:Acid345_2395 or ter:Tery_3412 or lfs:HFV01_24045.
- GTP -> cGMP + PPi + H+ in the cytosol. Guanylate Cyclase, Nucleus (EC 4.6.1.1, 4.6.1.2), encoded by arp:NIES39_A07050 or aba:Acid345_2395 or ter:Tery_3412 or lfs:HFV01_24045.
- ATP + GTP <-> AMP + 2 H+ + Guanosine 5'-triphosphate,3'-diphosphate in the cytosol. Gtp Diphosphokinase (EC 2.7.6.5), encoded by gva:HMPREF0424_1091 or gva:HMPREF0424_0704.
- Guanosine 5'-triphosphate,3'-diphosphate + H2O -> Guanosine 3',5'-bis(diphosphate) + Phosphate + H+ in the cytosol. Guanosine-5'-Triphosphate,3'-Diphosphate Pyrophosphatase (EC 3.6.1.11, 3.6.1.40), encoded by gva:HMPREF0424_0667.
- H2O + Guanosine 3',5'-bis(diphosphate) -> PPi + GDP in the cytosol. Guanosine-3',5'-bis(diphosphate) 3'-pyrophosphohydrolase (EC 3.1.7.2), encoded by gva:HMPREF0424_0704.
- dITP + H2O -> dIMP + PPi + 2 H+ in the cytosol. 2'-Deoxyinosine-5'-triphosphate pyrophosphohydrolase (EC 3.6.1.-, 3.6.1.19), encoded by gva:HMPREF0424_0340 or cst:CLOST_0588.
- H2O + GTP -> PPi + 2 H+ + GMP in the cytosol. GTP diphosphohydrolase (diphosphate-forming) (EC 3.6.1.19, 3.6.1.8), encoded by gva:HMPREF0424_0340 or cst:CLOST_0588.
- ITP + H2O -> PPi + 2 H+ + IMP in the cytosol. Inosine 5'-triphosphate pyrophosphohydrolase (EC 3.6.1.-, 3.6.1.19, 3.6.1.8), encoded by gva:HMPREF0424_0340 or cst:CLOST_0588.
- ATP + L-Aspartate + 5'-Phosphoribosyl-4-carboxy-5-aminoimidazole -> ADP + Phosphate + 2 H+ + SAICAR in the cytosol. Phosphoribosylaminoimidazole-Succinocarboxamide Synthetase (EC 6.3.2.6), encoded by gva:HMPREF0424_1030.
- XppppX + H2O -> H+ + XMP + XTP in the cytosol. P1,P4-Bis(5'-nucleosyl)-tetraphosphate nucleotidohydrolase (EC 3.6.1.17), encoded by pas:Pars_2202.
- XTP + H2O -> PPi + 2 H+ + XMP in the cytosol. XTP pyrophosphohydrolase (EC 3.6.1.-, 3.6.1.19, 3.6.1.66), encoded by gva:HMPREF0424_0340 or cst:CLOST_0588.
- GppppG + H2O -> GTP + H+ + GMP in the cytosol. Bis(5'-Nucleosyl)-Tetraphosphatase (Asymmetrical) (EC 3.6.1.17), encoded by pas:Pars_2202.
- ATP + APS -> Sulfate + H+ + AppppA in the cytosol. APS:ATP adenylyltransferase (EC 2.7.7.53), encoded by noy:EXE57_16890.
- AppppA + H2O <-> ATP + AMP + H+ in the cytosol. P1,P4-Bis(5'-Adenosyl)-Tetraphosphate Adenylohydrolase (EC 3.6.1.17, 3.6.1.61), encoded by pas:Pars_2202.
- ATP + ADP -> Phosphate + H+ + AppppA in the cytosol. ADP:ATP adenylyltransferase (EC 2.7.7.53), encoded by noy:EXE57_16890.
- H2O + L-Glutamine + PRPP -> PPi + L-Glutamate + H+ + 5-Phosphoribosylamine in the cytosol. Glutamine Ribosylpyrophosphate 5-Phosphate Amidotransferase (EC 2.4.2.14), encoded by gva:HMPREF0424_1032.
- Glycine + 5-Phosphoribosylamine + ATP -> Phosphate + GAR + ADP + H+ in the cytosol. Phosphoribosylglycinamide Synthetase (EC 6.3.4.13), encoded by gva:HMPREF0424_1034.
- 2',3'-Cyclic GMP + H2O <-> Gp + H+ in the cytosol. 2',3'-Cyclic GMP 3'-nucleotidohydrolase (EC 3.1.4.16), encoded by nmk:CHR53_23625.
- H2O + Gp -> Phosphate + Guanosine in the cytosol. 3'-nucleotidase (GMP) (EC 3.1.3.6), encoded by nmk:CHR53_23625.
- 2',3'-Cyclic AMP + H2O <-> 3'-AMP + H+ in the cytosol. 2',3'-Cyclic AMP 3'-nucleotidohydrolase (EC 3.1.4.16), encoded by nmk:CHR53_23625.
- H2O + 3'-AMP -> Phosphate + Adenosine in the cytosol. 3'-Adenosine monophosphate phosphohydrolase (EC 3.1.3.6), encoded by nmk:CHR53_23625.